Porphyrin and chlorophyll metabolism in Treponema denticola ATCC 35405
Subsystem of KBase model GCF_000008185.1, a genome-scale metabolic model of Treponema denticola ATCC 35405. It holds 30 reactions and 14 genes.
The model file names no subsystems; reactions are grouped by the subsystem or pathway that their identifiers have in BiGG, VMH, KEGG or MetaCyc, so a group may be only a fragment of its pathway.

1. ATP:cob(I)yrinic acid-a,c-diamide Cobeta-adenosyltransferase, EC 2.5.1.17
   ATP + H+ + Cob(I)yrinate diamide <-> Triphosphate + Adenosyl cobyrinate diamide  (cytosol)
   Genes: cobO [TDE0210]
   KEGG R05220

2. ATP:cobinamide Cobeta-adenosyltransferase, EC 2.5.1.17
   ATP + H+ + Cobinamide <-> Triphosphate + Adenosyl cobinamide  (cytosol)
   Genes: cobO [TDE0210]
   KEGG R07268

3. Adenosyl cobinamide kinase, EC 2.7.1.156
   ATP + Adenosyl cobinamide <-> ADP + H+ + Adenosyl cobinamide phosphate  (cytosol)
   Genes: cobU [TDE2382]
   KEGG R05221

4. adenosylcobyric acid:(R)-1-aminopropan-2-yl phosphate ligase, EC 6.3.1.10
   ATP + (R)-1-Aminopropan-2-yl phosphate + Adenosylcobyric acid <-> ADP + Phosphate + H+ + Adenosyl cobinamide phosphate  (cytosol)
   Genes: cbiB [TDE2389]
   KEGG R06529

5. Adenosyl cobinamide phosphate guanyltransferase, EC 2.7.7.62
   GTP + Adenosyl cobinamide phosphate <-> PPi + H+ + Adenosylcobinamide-GDP  (cytosol)
   Genes: cobU [TDE2382]
   KEGG R05222

6. Adenosylcobalamin 5'-phosphate synthase, EC 2.7.8.26
   alpha-Ribazole + Adenosylcobinamide-GDP <-> H+ + GMP + Calomide  (cytosol)
   Genes: cobS [TDE2383]
   KEGG R05223

7. rxn04413, EC 2.7.1.156
   GTP + Adenosyl cobinamide <-> GDP + H+ + Adenosyl cobinamide phosphate  (cytosol)
   Genes: cobU [TDE2382]
   KEGG R06558

8. adenosylcobyric acid:(R)-1-aminopropan-2-ol ligase (ADP-forming), EC 6.3.1.10
   ATP + 1-Aminopropan-2-ol + Adenosylcobyric acid <-> ADP + Phosphate + H+ + Adenosyl cobinamide  (cytosol)
   Genes: cbiB [TDE2389]
   KEGG R07302

9. adenosylcobyric acid synthase (glutamine-hydrolysing), EC 6.3.5.10
   4 H2O + 4 ATP + 4 L-Glutamine + Adenosyl cobyrinate diamide <-> 4 ADP + 4 Phosphate + 4 L-Glutamate + 4 H+ + Adenosylcobyric acid  (cytosol)
   Genes: TDE_RS10985 [TDE2326]
   KEGG R05225

10. L-Glutamate:tRNA(Glu) ligase (AMP-forming), EC 6.1.1.17, 6.1.1.24
   ATP + L-Glutamate + tRNA-Glu -> PPi + AMP + H+ + L-Glutamyl-tRNA-Glu  (cytosol)
   Genes: gltX [TDE0204]
   KEGG R05578

11. L-threonine-O-3-phosphate carboxy-lyase, EC 4.1.1.81
   H+ + L-Threonine phosphate -> CO2 + (R)-1-Aminopropan-2-yl phosphate  (cytosol)
   Genes: TDE_RS12655 [TDE2687]
   KEGG R06530

12. precorrin-8X methylmutase, EC 5.4.1.2, 5.4.99.60
   2 H+ + Cobalt-precorrin 8 <-> Cobyrinate  (cytosol)
   Genes: TDE_RS12030 [TDE2555]
   KEGG R05814

13. S-Adenosyl-L-methionine:precorrin-3B C17-methyltransferase, EC 2.1.1.131
   S-Adenosyl-L-methionine + Precorrin 3B <-> S-Adenosyl-homocysteine + 2 H+ + Precorrin 4  (cytosol)
   Genes: cobJ [TDE0623]
   KEGG R05180

14. cobalt-precorrin-4 methyltransferase, EC 2.1.1.133
   S-Adenosyl-L-methionine + Cobalt-precorrin 4 <-> S-Adenosyl-homocysteine + H+ + Cobalt-precorrin 5  (cytosol)
   Genes: cobM [TDE0614]
   KEGG R05810

15. S-Adenosyl-L-methionine:precorrin-4 C20-methyltransferase, EC 2.1.1.130
   S-Adenosyl-L-methionine + Precorrin 2 <-> S-Adenosyl-homocysteine + H+ + Precorrin 3A  (cytosol)
   Genes: TDE_RS12520 [TDE2657]
   KEGG R03948

16. S-adenosyl-L-methionine:precorrin-4 C11 methyltransferase, EC 2.1.1.133
   S-Adenosyl-L-methionine + Precorrin 4 <-> S-Adenosyl-homocysteine + H+ + Precorrin 5  (cytosol)
   Genes: cobM [TDE0614]
   KEGG R05181

17. precorrin-3B C17-methyltransferase, EC 2.1.1.131
   S-Adenosyl-L-methionine + Cobalt-precorrin 3 <-> S-Adenosyl-homocysteine + Cobalt-precorrin 4  (cytosol)
   Genes: cobJ [TDE0623]
   KEGG R05809

18. Nicotinate-nucleotide:dimethylbenzimidazole phospho-D-ribosyltransferase, EC 2.4.2.21
   Nicotinate ribonucleotide + Dimethylbenzimidazole <-> H+ + Niacin + alpha-Ribazole 5'-phosphate  (cytosol)
   Genes: cobT [TDE0880]
   KEGG R04148

19. alpha-ribazole 5-phosphate phosphatase, EC 3.1.3.73
   H2O + alpha-Ribazole 5'-phosphate -> Phosphate + alpha-Ribazole  (cytosol)
   Genes: TDE_RS11260 [TDE2384]
   KEGG R04594

20. S-Adenosyl-L-methionine:uroporphyrin-III C-methyltransferase, EC 4.99.1.4
   2 H+ + Siroheme <-> Sirohydrochlorin + Fe2+  (cytosol)
   Genes: TDE_RS12515 [TDE2656]
   KEGG R02864

21. sirohydrochlorin cobalt-lyase, EC 4.99.1.3
   Co2+ + Sirohydrochlorin <-> 2 H+ + Cobalt-precorrin 2  (cytosol)
   Genes: TDE_RS12515 [TDE2656]
   KEGG R05807

22. protoheme ferro-lyase (protoporphyrin-forming), EC 4.99.1.1
   Protoporphyrin + Fe2+ -> Heme + 2 H+  (cytosol)
   KEGG R00310

23. Precorrin 8X 11,12-methylmutase, EC 5.4.1.2, 5.4.99.61
   3 H+ + Precorrin 8 <-> Hydrogenobyrinate  (cytosol)
   Genes: TDE_RS12030 [TDE2555]
   KEGG R05177

24. 5-aminolevulinate hydro-lyase (adding 5-aminolevulinate and cyclizing; porphobilinogen-forming), EC 4.2.1.24
   2 5-Aminolevulinate -> 2 H2O + H+ + Porphobilinogen  (cytosol)
   KEGG R00036

25. porphobilinogen:(4-[2-carboxyethyl]-3-[carboxymethyl]pyrrol-2-yl)methyltransferase (hydrolysing), EC 2.5.1.61, 4.3.1.8
   H2O + 4 Porphobilinogen -> 4 NH3 + Hydroxymethylbilane  (cytosol)
   KEGG R00084

26. Hydroxymethylbilane hydro-lyase(cyclizing), EC 4.2.1.75
   Hydroxymethylbilane -> H2O + UroporphyrinogenIII  (cytosol)
   KEGG R03165

27. Uroporphyrinogen-III carboxy-lyase, EC 4.1.1.37
   4 H+ + UroporphyrinogenIII -> 4 CO2 + CoproporphyrinogenIII  (cytosol)
   KEGG R03197

28. S-Adenosyl-L-methionine:uroporphyrin-III C-methyltransferase, EC 2.1.1.107
   2 S-Adenosyl-L-methionine + UroporphyrinogenIII -> 2 S-Adenosyl-homocysteine + H+ + Precorrin 2  (cytosol)
   KEGG R03194

29. S-Adenosyl-L-methionine:uroporphyrin-III C-methyltransferase, EC 1.3.1.76
   NAD + Precorrin 2 -> NADH + 2 H+ + Sirohydrochlorin  (cytosol)
   KEGG R03947

30. Protoporphyrinogen-IX:oxygen oxidoreductase, EC 1.3.3.4
   6 H2O + 2 Protoporphyrin -> 3 O2 + 2 ProtoporphyrinogenIX  (cytosol)
   KEGG R03222